EMBL GEMs Lachnoanaerobaculum saburreum DSM 3986: Cofactor and Prosthetic Group Biosynthesis
Organism: Lachnoanaerobaculum saburreum DSM 3986
81 reactions and 56 genes.
The model file names no subsystems; reactions are grouped by the subsystem or pathway that their identifiers have in BiGG, VMH, KEGG or MetaCyc, so a group may be only a fragment of its pathway.

1. Acyl-carrier protein synthase (ACPS1), EC 2.7.8.7
   Apoprotein + CoA -> Acyl carrier protein + H+ + Adenosine 3',5'-bisphosphate  (cytosol)
   Genes: WP_040461311.1

2. Biotin synthase (BTS3r), EC 2.8.1.6
   Dethiobiotin + 2 Sulfur <-> Biotin + Hydrogen sulfide  (cytosol)
   Genes: WP_040461417.1

3. Cobinamide adenyltransferase (CBIAT), EC 2.5.1.17
   ATP + Cobinamide + H+ <-> Adenosyl cobinamide + Inorganic triphosphate  (cytosol)
   Genes: WP_008752066.1

4. Cob(I)alamin adenosyltransferase (CBLAT), EC 2.5.1.17
   ATP + Cob(I)alamin + H+ <-> Adenosylcobalamin + Inorganic triphosphate  (cytosol)
   Genes: WP_008752066.1

5. Cobinamide adenyltransferase (CBIAT_DELETE)
   ATP + Cobinamide + H2O -> Adenosyl cobinamide + Phosphate + Diphosphate  (cytosol)
   Genes: WP_008752066.1

6. Cob(I)alamin adenosyltransferase (CBLAT_DELETE), EC 2.5.1.17
   ATP + Cob(I)alamin + H2O -> Adenosylcobalamin + Phosphate + Diphosphate  (cytosol)
   Genes: WP_008752066.1

7. Erythrose 4-phosphate dehydrogenase (E4PD), EC 1.2.1.72
   D-Erythrose 4-phosphate + H2O + NAD+ <-> 4-Phospho-D-erythronate + 2 H+ + NADH  (cytosol)

8. Erythronate 4-phosphate (4per) dehydrogenase (PERD), EC 1.1.1.290
   4-Phospho-D-erythronate + NAD+ <-> H+ + NADH + 2-Oxo-3-hydroxy-4-phosphobutanoate  (cytosol)

9. O-Phospho-4-hydroxy-L-threonine:2-oxoglutarate aminotransferase (OHPBAT), EC 2.6.1.52
   L-Glutamate + 2-Oxo-3-hydroxy-4-phosphobutanoate <-> 2-Oxoglutarate + O-Phospho-4-hydroxy-L-threonine  (cytosol)
   Genes: WP_008750242.1

10. 4-Hydroxy-L-threonine synthase (4HTHRS), EC 4.2.3.1
   H2O + O-Phospho-4-hydroxy-L-threonine -> 4-Hydroxy-L-threonine + Phosphate  (cytosol)
   Genes: WP_008751209.1

11. 4-Hydroxy-L-threonine kinase (4HTHRK), EC 2.7.1
   4-Hydroxy-L-threonine + ATP -> ADP + H+ + O-Phospho-4-hydroxy-L-threonine  (cytosol)

12. GDP diphosphokinase (GDPDPK), EC 2.7.6.5
   ATP + GDP -> AMP + H+ + Guanosine 3',5'-bis(diphosphate)  (cytosol)
   Genes: WP_008751576.1 or WP_008751934.1

13. Guanosine-3',5'-bis(diphosphate) 3'-diphosphatase (PPGPPDP), EC 3.1.7.2
   H2O + Guanosine 3',5'-bis(diphosphate) -> GDP + Diphosphate  (cytosol)
   Genes: WP_008751934.1

14. Glutathione hydralase (periplasmic) (GTHRDHpp), EC 3.4.19, 3.4.19.13
   Reduced glutathione + H2O -> Cys-Gly + L-Glutamate  (periplasm)

15. GTP cyclohydrolase I (GTPCI), EC 3.5.4.16
   GTP + H2O -> 2-Amino-4-hydroxy-6-(erythro-1,2,3-trihydroxypropyl)dihydropteridine triphosphate + Formate + H+  (cytosol)

16. Dihydroneopterin triphosphate pyrophosphatase (DNTPPA), EC 3.6.1.67
   2-Amino-4-hydroxy-6-(erythro-1,2,3-trihydroxypropyl)dihydropteridine triphosphate + H2O -> Dihydroneopterin monophosphate + H+ + Diphosphate  (cytosol)
   Genes: WP_008750456.1 or WP_008752611.1

17. Dihydroneopterin monophosphate dephosphorylase (DNMPPA), EC 3.6.1.-
   Dihydroneopterin monophosphate + H2O -> Dihydroneopterin + Phosphate  (cytosol)
   Genes: WP_008750456.1 or WP_008751737.1 or WP_008752611.1

18. Dihydroneopterin aldolase reversible (DHNPA2r), EC 4.1.2.25
   Dihydroneopterin <-> 6-hydroxymethyl dihydropterin + Glycolaldehyde  (cytosol)
   Genes: WP_008751717.1

19. 6-hydroxymethyl-dihydropterin pyrophosphokinase (HPPK2), EC 2.7.6.3
   6-hydroxymethyl dihydropterin + ATP -> 6-hydroxymethyl-dihydropterin pyrophosphate + AMP + H+  (cytosol)

20. Dihydropteroate synthase (DHPS2), EC 2.5.1.15
   4-Aminobenzoate + 6-hydroxymethyl-dihydropterin pyrophosphate -> Dihydropteroate + Diphosphate  (cytosol)

21. Dihydrofolate synthase (DHFS), EC 6.3.2.17
   ATP + Dihydropteroate + L-Glutamate -> ADP + 7,8-Dihydrofolate + H+ + Phosphate  (cytosol)
   Genes: WP_008751721.1

22. Dihydrofolate reductase (DHFR), EC 1.5.1.3
   7,8-Dihydrofolate + H+ + NADPH <-> NADP+ + 5,6,7,8-Tetrahydrofolate  (cytosol)
   Genes: WP_008751735.1

23. GTP diphosphokinase (GTPDPK), EC 2.7.6.5
   ATP + GTP -> AMP + Guanosine 3'-diphosphate 5'-triphosphate + H+  (cytosol)
   Genes: WP_008751576.1 or WP_008751934.1 or WP_040461539.1

24. Guanosine 3'-diphosphate 5'-triphosphate 3'-diphosphatase (GDPTPDP), EC 3.1.7.2
   Guanosine 3'-diphosphate 5'-triphosphate + H2O -> GTP + Diphosphate  (cytosol)
   Genes: WP_008751934.1

25. Hydroxyethylthiazole kinase (HETZK), EC 2.7.1.50
   4-Methyl-5-(2-hydroxyethyl)-thiazole + ATP -> 4-Methyl-5-(2-phosphoethyl)-thiazole + ADP + H+  (cytosol)
   Genes: WP_008751547.1

26. Thiamine-phosphate diphosphorylase (TMPPP), EC 2.5.1.3
   2-Methyl-4-amino-5-hydroxymethylpyrimidine diphosphate + 4-Methyl-5-(2-phosphoethyl)-thiazole + H+ -> Diphosphate + Thiamin monophosphate  (cytosol)
   Genes: WP_040461314.1 or WP_040461317.1

27. Thiamine-phosphate kinase (TMPK), EC 2.7.4.16
   ATP + Thiamin monophosphate -> ADP + Thiamine diphosphate  (cytosol)

28. Acidphosphatase (THMDP), EC 3.1.3.2
   2 H2O + Thiamine diphosphate -> H+ + 2 Phosphate + Thiamin  (cytosol)

29. Hydroxymethylpyrimidine kinase (ATP) (HMPK1), EC 2.7.1.49
   4-Amino-5-hydroxymethyl-2-methylpyrimidine + ATP -> 4-Amino-2-methyl-5-phosphomethylpyrimidine + ADP + H+  (cytosol)
   Genes: WP_040461314.1

30. Phosphomethylpyrimidine kinase (PMPK), EC 2.7.4.7
   4-Amino-2-methyl-5-phosphomethylpyrimidine + ATP -> 2-Methyl-4-amino-5-hydroxymethylpyrimidine diphosphate + ADP  (cytosol)
   Genes: WP_040461314.1

31. NAD diphosphatase (NADDP), EC 3.6.1.9
   H2O + NAD+ -> AMP + 2 H+ + NMN  (cytosol)
   Genes: WP_008751893.1 or WP_008752208.1

32. Nicotinamide-nucleotide adenylyltransferase (NMNAT), EC 2.7.7.18
   ATP + H+ + NMN -> NAD+ + Diphosphate  (cytosol)
   Genes: WP_008751598.1

33. NAD kinase (NADK), EC 2.7.1.23
   ATP + NAD+ -> ADP + H+ + NADP+  (cytosol)
   Genes: WP_008751829.1

34. NAD synthase (nh3) (NADS1), EC 6.3.1.5
   ATP + Deamino-NAD+ + Ammonium -> AMP + H+ + NAD+ + Diphosphate  (cytosol)
   Genes: WP_008751933.1

35. Nicotinamidase (NNAM), EC 3.5.1.19
   H2O + Nicotinamide -> Nicotinate + Ammonium  (cytosol)
   Genes: WP_008749975.1

36. Naphthoate synthase (NPHS), EC 4.1.3.36
   O-Succinylbenzoyl-CoA -> CoA + 1,4-Dihydroxy-2-naphthoate  (cytosol)

37. 1,4-dihydroxy-2-naphthoate octaprenyltransferase (DHNAOT4), EC 2.5.1.74
   1,4-Dihydroxy-2-naphthoate + H+ + All-trans-Octaprenyl diphosphate -> 2-Demethylmenaquinol 8 + CO2 + Diphosphate  (cytosol)

38. S-adenosylmethione:2-demthylmenaquinole methyltransferase (menaquinone 8) (AMMQLT8), EC 2.1.1.163
   2-Demethylmenaquinol 8 + S-Adenosyl-L-methionine -> S-Adenosyl-L-homocysteine + H+ + Menaquinol 8  (cytosol)
   Genes: WP_008752112.1

39. Pantothenate kinase (PNTK), EC 2.7.1.33
   ATP + (R)-Pantothenate -> D-4'-Phosphopantothenate + ADP + H+  (cytosol)
   Genes: WP_008751921.1

40. Phosphopantothenate-cysteine ligase (PPNCL2), EC 6.3.2.5
   D-4'-Phosphopantothenate + CTP + L-Cysteine -> N-((R)-4-Phosphopantothenoyl)-L-cysteine + CMP + H+ + Diphosphate  (cytosol)
   Genes: WP_040461385.1

41. Phosphopantothenoylcysteine decarboxylase (PPCDC), EC 4.1.1.36
   N-((R)-4-Phosphopantothenoyl)-L-cysteine + H+ -> CO2 + Pantetheine 4'-phosphate  (cytosol)
   Genes: WP_040461385.1

42. Pantetheine-phosphate adenylyltransferase (PTPATi), EC 2.7.7.3
   ATP + H+ + Pantetheine 4'-phosphate -> Dephospho-CoA + Diphosphate  (cytosol)
   Genes: WP_008751020.1

43. Dephospho-CoA kinase (DPCOAK), EC 2.7.1.24
   ATP + Dephospho-CoA -> ADP + CoA + H+  (cytosol)
   Genes: WP_008750739.1

44. Riboflavin kinase (RBFK), EC 2.7.1.26
   ATP + Riboflavin -> ADP + FMN + H+  (cytosol)
   Genes: WP_008751897.1

45. FMN adenylyltransferase (FMNAT), EC 2.7.7.2
   ATP + FMN + H+ -> FAD + Diphosphate  (cytosol)
   Genes: WP_008751897.1

46. 5'-deoxyadenosine nuclosidase (5DOAN)
   5'-Deoxyadenosine + H2O -> 5'-deoxyribose + Adenine  (cytosol)

47. D-alanine transaminase (ALATA_D2)
   D-Alanine + Pyridoxal 5'-phosphate -> Pyridoxamine 5'-phosphate + Pyruvate  (cytosol)
   Genes: WP_008750822.1

48. Pyridoxamine 5'-phosphate oxidase (PYAM5PO), EC 1.4.3.5
   H2O + O2 + Pyridoxamine 5'-phosphate -> Hydrogen peroxide + Ammonium + Pyridoxal 5'-phosphate  (cytosol)

49. Alanine transaminase (ALATA_L2)
   L-Alanine + Pyridoxal 5'-phosphate -> Pyridoxamine 5'-phosphate + Pyruvate  (cytosol)
   Genes: WP_008750822.1

50. 1-deoxy-D-xylulose 5-phosphate synthase (DXPS), EC 2.2.1.7
   Glyceraldehyde 3-phosphate + H+ + Pyruvate -> CO2 + 1-deoxy-D-xylulose 5-phosphate  (cytosol)
   Genes: WP_008751831.1

51. 1-deoxy-D-xylulose reductoisomerase (DXPRIi), EC 1.1.1.267
   1-deoxy-D-xylulose 5-phosphate + H+ + NADPH -> 2-C-methyl-D-erythritol 4-phosphate + NADP+  (cytosol)
   Genes: WP_040461287.1

52. 2-C-methyl-D-erythritol 4-phosphate cytidylyltransferase (MEPCT), EC 2.7.7.60
   2-C-methyl-D-erythritol 4-phosphate + CTP + H+ -> 4-(cytidine 5'-diphospho)-2-C-methyl-D-erythritol + Diphosphate  (cytosol)
   Genes: WP_040461202.1

53. 4-(cytidine 5'-diphospho)-2-C-methyl-D-erythritol kinase (CDPMEK), EC 2.7.1.148
   4-(cytidine 5'-diphospho)-2-C-methyl-D-erythritol + ATP -> 2-phospho-4-(cytidine 5'-diphospho)-2-C-methyl-D-erythritol + ADP + H+  (cytosol)
   Genes: WP_008752584.1

54. 2-C-methyl-D-erythritol 2,4-cyclodiphosphate synthase (MECDPS), EC 4.6.1.12
   2-phospho-4-(cytidine 5'-diphospho)-2-C-methyl-D-erythritol -> 2-C-methyl-D-erythritol 2,4-cyclodiphosphate + CMP  (cytosol)
   Genes: WP_008752119.1

55. 2C-methyl-D-erythritol 2,4 cyclodiphosphate dehydratase (MECDPDH2)
   2-C-methyl-D-erythritol 2,4-cyclodiphosphate + NADH -> 1-hydroxy-2-methyl-2-(E)-butenyl 4-diphosphate + H2O + NAD+  (cytosol)
   Genes: WP_008751414.1

56. 1-hydroxy-2-methyl-2-(E)-butenyl 4-diphosphate reductase (dmpp) (DMPPS), EC 1.17.1.2
   H+ + 1-hydroxy-2-methyl-2-(E)-butenyl 4-diphosphate + NADH -> Dimethylallyl diphosphate + H2O + NAD+  (cytosol)
   Genes: WP_008751814.1 or WP_008751815.1

57. Dimethylallyltranstransferase (DMATT), EC 2.5.1.1
   Dimethylallyl diphosphate + Isopentenyl diphosphate -> Geranyl diphosphate + Diphosphate  (cytosol)
   Genes: WP_040461827.1

58. Geranyltranstransferase (GRTT), EC 2.5.1.10
   Geranyl diphosphate + Isopentenyl diphosphate -> Farnesyl diphosphate + Diphosphate  (cytosol)
   Genes: WP_040461827.1

59. Octaprenyl pyrophosphate synthase (OCTDPS), EC 2.5.1.90
   Farnesyl diphosphate + 5 Isopentenyl diphosphate -> All-trans-Octaprenyl diphosphate + 5 Diphosphate  (cytosol)

60. Undecaprenyl diphosphate synthase (UDCPDPS), EC 2.5.1, 2.5.1.31, 2.5.1.
   Farnesyl diphosphate + 8 Isopentenyl diphosphate -> 8 Diphosphate + Undecaprenyl diphosphate  (cytosol)
   Genes: WP_008751410.1

61. 1-hydroxy-2-methyl-2-(E)-butenyl 4-diphosphate reductase (ipdp) (IPDPS), EC 1.17.1.2
   H+ + 1-hydroxy-2-methyl-2-(E)-butenyl 4-diphosphate + NADH -> H2O + Isopentenyl diphosphate + NAD+  (cytosol)
   Genes: WP_008751814.1 or WP_008751815.1

62. Thiazole phosphate synthesis (THZPSN)
   ATP + L-Cysteine + 1-deoxy-D-xylulose 5-phosphate + L-Tyrosine -> 4-Methyl-5-(2-phosphoethyl)-thiazole + L-Alanine + AMP + CO2 + H+ + H2O + Diphosphate + 4-Hydroxy-benzyl alcohol  (cytosol)
   Genes: WP_008752069.1 or (WP_008752254.1 and WP_008752538.1)

63. Pyridoxal 5-phosphate phosphatase (PYDXPP), EC 3.1.3.74
   H2O + Pyridoxal 5'-phosphate -> Phosphate + Pyridoxal  (cytosol)
   Genes: WP_008750527.1 or WP_008752414.1

64. Pyridoxal kinase (PYDXK), EC 2.7.1.35
   ATP + Pyridoxal -> ADP + H+ + Pyridoxal 5'-phosphate  (cytosol)

65. Biotin synthase (BTS5)
   [2Fe-2S] iron-sulfur cluster + S-Adenosyl-L-methionine + Dethiobiotin -> [2Fe-1S] desulfurated iron-sulfur cluster + Biotin + 5'-Deoxyadenosine + H+ + L-Methionine  (cytosol)

66. ISC [2Fe-2S] regeneration (I2FE2SR)
   [2Fe-1S] desulfurated iron-sulfur cluster + IscS with bound sulfur + IscU scaffold protein -> 4 H+ + IscS sulfur acceptor protein + IscU with bound [2Fe-2S] cluster  (cytosol)
   Genes: (WP_008751857.1 and WP_008752234.1) or (WP_008752234.1 and WP_008752255.1)

67. ISC Cysteine desulfuration (ICYSDS)
   L-Cysteine + IscS sulfur acceptor protein -> L-Alanine + IscS with bound sulfur  (cytosol)
   Genes: WP_008751857.1 or WP_008752255.1

68. ISC [2Fe-2S] Transfer (I2FE2ST)
   4 H+ + IscU with bound [2Fe-2S] cluster -> [2Fe-2S] iron-sulfur cluster + IscU scaffold protein  (cytosol)
   Genes: WP_008751857.1 and WP_008752234.1

69. Iron-sulfur cluster damage (peroxide, spontaneous) (FESD1s)
   2 [4Fe-4S] iron-sulfur cluster + 2 H+ + Hydrogen peroxide -> 2 [3Fe-4S] damaged iron-sulfur cluster + 2 Fe3+ + 2 H2O  (cytosol)
   Genes: none (spontaneous)

70. Iron-sulfur cluster repair (FESR)
   [3Fe-4S] damaged iron-sulfur cluster + Fe2+ -> [4Fe-4S] iron-sulfur cluster  (cytosol)
   Genes: WP_008752010.1

71. Glutamate-1-semialdehyde aminotransferase (G1SAT), EC 5.4.3.8
   L-Glutamate 1-semialdehyde <-> 5-Amino-4-oxopentanoate  (cytosol)
   Genes: WP_008750061.1

72. Porphobilinogen synthase (PPBNGS), EC 4.2.1.24
   2 5-Amino-4-oxopentanoate -> H+ + 2 H2O + Porphobilinogen  (cytosol)
   Genes: WP_008750057.1

73. Hydroxymethylbilane synthase (HMBS), EC 4.3.1.8
   H2O + 4 Porphobilinogen -> Hydroxymethylbilane + 4 Ammonium  (cytosol)
   Genes: WP_008750059.1

74. Uroporphyrinogen-III synthase (UPP3S), EC 4.2.1.75
   Hydroxymethylbilane -> H2O + Uroporphyrinogen III  (cytosol)
   Genes: WP_008750060.1

75. Uroporphyrinogen methyltransferase (UPP3MT), EC 2.1.1.107
   2 S-Adenosyl-L-methionine + Uroporphyrinogen III -> 2 S-Adenosyl-L-homocysteine + Dihydrosirohydrochlorin + H+  (cytosol)
   Genes: WP_008750060.1

76. Sirohydrochlorin dehydrogenase (NAD) (SHCHD2), EC 1.3.1.76
   Dihydrosirohydrochlorin + NAD+ -> H+ + NADH + Sirohydrochlorin  (cytosol)
   Genes: WP_040461015.1

77. Sirohydrochlorin ferrochelatase (SHCHF), EC 4.99.1.4
   Fe2+ + Sirohydrochlorin -> 3 H+ + Siroheme  (cytosol)
   Genes: WP_040461015.1

78. Glutamyl-tRNA reductase (GLUTRR), EC 1.2.1.70
   L-Glutamyl-tRNA(Glu) + H+ + NADPH -> L-Glutamate 1-semialdehyde + NADP+ + TRNA (Glu)  (cytosol)
   Genes: WP_008750062.1

79. Glutamyl-tRNA synthetase (GLUTRS), EC 6.1.1.24
   ATP + L-Glutamate + TRNA (Glu) -> AMP + L-Glutamyl-tRNA(Glu) + Diphosphate  (cytosol)
   Genes: WP_008751570.1

80. Pyridoxine 5-phosphate phosphatase (PDXPP), EC 3.1.3.74
   H2O + Pyridoxine 5'-phosphate -> Phosphate + Pyridoxine  (cytosol)
   Genes: WP_008750527.1 or WP_008752414.1

81. Pyridoxine kinase (PYDXNK), EC 2.7.1.35
   ATP + Pyridoxine -> ADP + H+ + Pyridoxine 5'-phosphate  (cytosol)

Genes: WP_008751209.1, WP_040461311.1, WP_008750822.1, WP_008752112.1, WP_040461417.1, WP_008752066.1, WP_008752584.1, WP_008751735.1, WP_008751721.1, WP_008751717.1, WP_040461827.1, WP_008751814.1, WP_008751815.1, WP_008750456.1, WP_008751737.1, WP_008752611.1, WP_008750739.1, WP_040461287.1, WP_008751831.1, WP_008752010.1, WP_008751897.1, WP_008750061.1, WP_008751576.1, WP_008751934.1, WP_008750062.1, WP_008751570.1, WP_040461539.1, WP_008751547.1, WP_008750059.1, WP_040461314.1, WP_008751857.1, WP_008752234.1, WP_008752255.1, WP_008751414.1, WP_008752119.1, WP_040461202.1, WP_008751893.1, WP_008752208.1, WP_008751829.1, WP_008751933.1, WP_008751598.1, WP_008749975.1, WP_008750242.1, WP_008750527.1, WP_008752414.1, WP_008751921.1, WP_008750057.1, WP_040461385.1, WP_008751020.1, WP_040461015.1, WP_008752069.1, WP_008752254.1, WP_008752538.1, WP_040461317.1, WP_008751410.1, WP_008750060.1